One subsystem of BPE_RA12 (Devlin-Moyer/macaw), a genome-scale metabolic model of an organism or community that the file does not name: 3 reactions and 1 gene.

reaction | equation | compartment | EC | gene rule | PMID
geranylgeranyl-diphosphate:geranylgeranyl-diphosphate geranylgeranyltransferase | 2 Geranylgeranyl diphosphate ⇌ Diphosphate + Prephytoene diphosphate | system | 2.5.1.32, 2.5.1.99 | BP1219 | -
prephytoene diphosphate:geranylgeranyl-diphosphate geranylgeranyltransferase | Prephytoene diphosphate ⇌ Diphosphate + 15-cis-Phytoene | system | 2.5.1.32 | BP1219 | -
prephytoene diphosphate:geranylgeranyl-diphosphate geranylgeranyltransferase | Prephytoene diphosphate → Diphosphate + all-trans-Phytoene | system | 2.5.1.32, 2.5.1.99 | BP1219 | -

Subsystem: Carotenoid biosynthesis